Glycine, serine, alanine, and threonine metabolism in Methanosarcina acetivorans C2A
Subsystem of Result_M_acetivorans_iMB745 (ankueken/SCC), a genome-scale metabolic model of Methanosarcina acetivorans C2A. It holds 8 reactions and 3 genes.
The model file names no subsystems; reactions are grouped by the subsystem or pathway that their identifiers have in BiGG, VMH, KEGG or MetaCyc, so a group may be only a fragment of its pathway.

1. ASPKi
   asp-L + ATP C10H12N5O13P3 → 4-Phospho-L-aspartate + ADP C10H12N5O10P2  (cytosol)
   Genes: MA_RS00690 [MA0131]

2. ASPKi_rev
   4-Phospho-L-aspartate + ADP C10H12N5O10P2 → asp-L + ATP C10H12N5O13P3  (cytosol)
   Genes: MA_RS00690 [MA0131]

3. GHMT2
   Glycine + H2O + 5,10-Methylenetetrahydrofolate → ser-L + 5,6,7,8-Tetrahydrofolate  (cytosol)
   Genes: glyA [MA3520]

4. GHMT2_rev
   ser-L + 5,6,7,8-Tetrahydrofolate → Glycine + H2O + 5,10-Methylenetetrahydrofolate  (cytosol)
   Genes: glyA [MA3520]

5. THRAr_rev
   Acetaldehyde + Glycine → thr-L  (cytosol)
   Genes: glyA [MA3520]

6. THRAr
   thr-L → Acetaldehyde + Glycine  (cytosol)
   Genes: glyA [MA3520]

7. HSDx
   hom-L + NAD+ → L-Aspartate 4-semialdehyde + H+ + NADH  (cytosol)
   Genes: MA_RS13380 [MA2572]

8. HSDx_rev
   L-Aspartate 4-semialdehyde + H+ + NADH → hom-L + NAD+  (cytosol)
   Genes: MA_RS13380 [MA2572]

Genes: MA_RS00690, glyA, MA_RS13380